1006543.3 (emmamglass/PATHGENN): Taurine and hypotaurine metabolism
Organism: Staphylococcus aureus subsp. aureus T0131
3 reactions and 4 genes.
The model file names no subsystems; reactions are grouped by the subsystem or pathway that their identifiers have in BiGG, VMH, KEGG or MetaCyc, so a group may be only a fragment of its pathway.
Identifiers like orh:Ornrh_2294 are KEGG genes, often of other species, which seem to stand in for this genome's matching genes.

reaction | equation | compartment | EC | gene rule | PMID
rxn34298_c: Acetyl-Coa:Phosphate Acetyltransferase | Phosphate + Acetyl-CoA <=> CoA + Acetylphosphate | cytosol | 2.3.1.8 | orh:Ornrh_2294 or sau:SA0545 | -
rxn34299_c: Acetate Kinase (Ec:2.7.2.1) | ATP + Acetate <=> ADP + Acetylphosphate | cytosol | 2.7.2.1, 2.7.2.15 | sam:MW1654 | -
rxn06025_c: (5-L-Glutamyl)-Peptide:Taurine 5-Glutamyltransferase | (5-L-Glutamyl)-peptide + Taurine <=> 5-Glutamyl-taurine + Peptide | cytosol | 2.3.2.2 | suk:SAA6008_00179 | -

Genes: orh:Ornrh_2294, sau:SA0545, suk:SAA6008_00179, sam:MW1654